One subsystem of AGORA2 Enterococcus faecium EnGen0305, a genome-scale metabolic model of Enterococcus faecium EnGen0305, version 2.01: 18 reactions and 29 genes.

1. 5-deoxyadenosine nuclosidase
   5-Deoxyadenosine + H2O → 5-deoxyribose + Adenine  (cytosol)

2. Agmantine deiminase, EC 3.5.3.12
   agmatinium(2+) + H2O → N-Carbamoylputrescine + Ammonium  (cytosol)
   Genes: WP_002301312.1 or WP_002298722.1 or UK3_RS15020 or UK3_RS15030

3. L-Arginine:glycine amidinotransferase
   4-Aminobutanoate + L-arginine ⇌ 4-Guanidinobutanoate + Ornithine  (cytosol)
   Genes: UK3_RS05490

4. ornithine cyclodeaminase, EC 4.3.1.12
   Ornithine → Ammonium + L-proline  (cytosol)
   Genes: 1158641.3.1474.peg

5. L-ProlineNADP+ 5-oxidoreductase, EC 1.5.1.2
   NADP+ + L-proline ⇌ 1-Pyrroline-5-carboxylate + 2 H+ + NADPH  (cytosol)
   Genes: WP_002298207.1 or UK3_RS13030

6. L-ProlineNAD+ 5-Oxidoreductase, EC 1.5.1.2, 1.5.99.8
   NAD+ + L-proline → 1-Pyrroline-5-carboxylate + 2 H+ + NADH  (cytosol)
   Genes: UK3_RS13030 or WP_002298207.1

7. ornithine transacetylase, EC 2.3.1.35
   N(2)-acetyl-L-ornithine + L-glutamate ⇌ N-acetyl-L-glutamate(2-) + Ornithine  (cytosol)
   Genes: 1158641.3.1429_17.peg

8. Arginine deiminase, EC 3.5.3.6
   L-arginine + H2O → L-citrulline + Ammonium  (cytosol)
   Genes: (UK3_RS08630 or arcA) or (UK3_RS08630 or arcA)

9. Carbamate kinase, EC 2.7.2.2
   ATP + CO2 + Ammonium ⇌ ADP + Carbamoyl phosphate + 2 H+  (cytosol)
   Genes: WP_002298721.1 or UK3_RS08620 or arcC or UK3_RS15025

10. N-acetylornithine carbamoyltransferase, EC 2.1.3.9
   N(2)-acetyl-L-ornithine + Carbamoyl phosphate → N-Acetyl-L-citrulline + phosphate  (cytosol)
   Genes: tkt or UK3_RS06485

11. L-Erythro-4-Hydroxyglutamate:2-Oxoglutarate Aminotransferase, EC 2.6.1.1
   2-Oxoglutarate + erythro-4-hydroxy-L-glutamate(1-) → 4-hydroxy-2-oxoglutarate(2-) + L-glutamate  (cytosol)
   Genes: UK3_RS11285 or WP_002299530.1 or UK3_RS10275 or UK3_RS09380 or UK3_RS10290

12. 2-dehydro-3-deoxy-phosphogluconate aldolase, EC 4.1.2.14
   4-hydroxy-2-oxoglutarate(2-) ⇌ glyoxylate + Pyruvate  (cytosol)
   Genes: (UK3_RS03860 and (UK3_RS07775 or UK3_RS03860)) or (UK3_RS07775 or UK3_RS03860)

13. glutamate 5-kinase, EC 2.7.2.11
   ATP + L-glutamate → ADP + L-Glutamate 5-phosphate  (cytosol)
   Genes: 1158641.3.2050.peg

14. Glutamate-5-semialdehyde dehydrogenase, reversible, EC 1.2.1.41
   L-Glutamate 5-phosphate + H+ + NADPH ⇌ L-Glutamate 5-semialdehyde + NADP+ + phosphate  (cytosol)
   Genes: 1158641.3.2051.peg

15. gamma-glutamyl-gamma aminobutyric acid dehydrogenase, EC 1.2.1.-
   gamma-glutamyl-gamma-butyraldehyde + H2O + NADP+ ⇌ gamma-glutamyl-gamma aminobutyric acid + 2 H+ + NADPH  (cytosol)
   Genes: E6A31_RS02070 or UK3_RS11630

16. Gamma-glutamyl-gamma aminobutyric acid dehydrogenase, NAD, EC 1.2.1.-
   gamma-glutamyl-gamma-butyraldehyde + H2O + NAD+ ⇌ gamma-glutamyl-gamma aminobutyric acid + 2 H+ + NADH  (cytosol)
   Genes: E6A31_RS02070 or UK3_RS11630

17. methylthioadenosine nucleosidase, EC 3.2.2.16
   5-Methylthioadenosine + H2O → 5-Methylthio-D-ribose + Adenine  (cytosol)
   Genes: UK3_RS11345 and UK3_RS11345

18. Succinylarginine dihydrolase, EC 2.6.1.69
   2 H2O + 2 H+ + N2-Succinyl-L-arginine → CO2 + 2 Ammonium + N2-Succinyl-L-ornithine  (cytosol)
   Genes: arcA or UK3_RS08630

Genes: tkt, UK3_RS06485, WP_002301312.1, WP_002298722.1, UK3_RS15020, UK3_RS15030, UK3_RS05490, UK3_RS08630, arcA, WP_002298721.1, UK3_RS08620, arcC, UK3_RS15025, UK3_RS03860, UK3_RS07775, UK3_RS11285, WP_002299530.1, UK3_RS10275, UK3_RS09380, UK3_RS10290, 1158641.3.2051.peg, E6A31_RS02070, UK3_RS11630, 1158641.3.2050.peg, UK3_RS11345, 1158641.3.1474.peg, 1158641.3.1429_17.peg, WP_002298207.1, UK3_RS13030

Subsystem: Arginine and proline metabolism